203.100 (emmamglass/PATHGENN): genome-scale metabolic model of Campylobacter rectus
File 203.100.sbml in the GitHub repository emmamglass/PATHGENN.

The model has 831 reactions, 930 metabolites and 613 genes. Metabolites by compartment: cytosol 881, extracellular 49.
The model file names no subsystems; reactions are grouped by the subsystem or pathway that their identifiers have in BiGG, VMH, KEGG or MetaCyc, so a group may be only a fragment of its pathway.

Subsystems (reactions, genes):
- Reactions with no subsystem: 82, 95
- Purine metabolism: 59, 54
- Exchange and demand reactions: 50, 0
- Fatty acid biosynthesis: 43, 20
- Transport: 42, 0
- Pyrimidine metabolism: 35, 34
- Arginine and proline metabolism: 22, 18
- Cysteine and methionine metabolism: 20, 16
- Lipopolysaccharide biosynthesis: 19, 21
- Ubiquinone and other terpenoid-quinone biosynthesis: 18, 20
- Phenylalanine, tyrosine and tryptophan biosynthesis: 18, 20
- Valine, leucine and isoleucine biosynthesis: 17, 10
- Glycine, serine and threonine metabolism: 16, 19
- Amino sugar and nucleotide sugar metabolism: 16, 18
- Glycolysis / Gluconeogenesis: 16, 22
- Folate biosynthesis: 15, 12
- Alanine, aspartate and glutamate metabolism: 14, 21
- Porphyrin and chlorophyll metabolism: 14, 20
- Glycerophospholipid metabolism: 13, 14
- Pantothenate and CoA biosynthesis: 13, 12
- Lysine biosynthesis: 12, 10
- Histidine metabolism: 12, 12
- Nicotinate and nicotinamide metabolism: 11, 12
- Terpenoid backbone biosynthesis: 11, 9
- Valine, leucine and isoleucine degradation: 11, 4
- Phenylalanine metabolism: 10, 13
- Pentose phosphate pathway: 10, 12
- Fructose and mannose metabolism: 9, 10
- Citrate cycle (TCA cycle): 9, 17
- Selenocompound metabolism: 8, 18
- Thiamine metabolism: 8, 11
- Riboflavin metabolism: 8, 7
- Fatty acid elongation: 7, 2
- Glyoxylate and dicarboxylate metabolism: 6, 17
- Peptidoglycan biosynthesis: 6, 6
- Propanoate metabolism: 6, 7
- Nitrogen metabolism: 6, 12
- Glucosinolate biosynthesis: 6, 1
- Tryptophan metabolism: 5, 5
- Glycerolipid metabolism: 5, 7
- Pyruvate metabolism: 5, 9
- Glutathione metabolism: 5, 5
- Sulfur metabolism: 5, 15
- Chlorocyclohexane and chlorobenzene degradation: 5, 3
- One carbon pool by folate: 5, 6
- beta-Alanine metabolism: 5, 6
- Aminobenzoate degradation: 4, 4
- Vitamin B6 metabolism: 4, 4
- D-Alanine metabolism: 4, 5
- D-Glutamine and D-glutamate metabolism: 4, 4
- Limonene and pinene degradation: 4, 3
- Methane metabolism: 3, 3
- Biotin metabolism: 3, 2
- Fatty Acid Degradation: 3, 4
- Chloroalkane and chloroalkene degradation: 3, 2
- Nitrotoluene degradation: 3, 1
- Styrene degradation: 2, 2
- Carbon fixation in photosynthetic organisms: 2, 2
- molybdenum cofactor biosynthesis: 2, 6
- Fluorobenzoate degradation: 2, 3
- Toluene degradation: 2, 3
- Ether lipid metabolism: 2, 1
- Drug metabolism - other enzymes: 2, 2
- Taurine and hypotaurine metabolism: 2, 2
- Phenylpropanoid biosynthesis: 2, 1
- Aminoacyl-tRNA biosynthesis: 2, 3
- D-Arginine and D-ornithine metabolism: 2, 1
- Pentose and glucuronate interconversions: 2, 2
- Cyanoamino acid metabolism: 2, 1
- Caprolactam degradation: 2, 3
- Butirosin and neomycin biosynthesis: 2, 1
- pyoverdine I biosynthesis: 2, 0
- Glycosphingolipid biosynthesis - ganglio series: 1, 1
- Kdo transfer to lipid IVA III (Chlamydia): 1, 4
- Inositol phosphate metabolism: 1, 2
- Streptomycin biosynthesis: 1, 2
- Polyketide sugar unit biosynthesis: 1, 1
- Biosynthesis of ansamycins: 1, 1
- superpathway of seleno-compound metabolism: 1, 1
- N-Glycan biosynthesis: 1, 1
- Galactose metabolism: 1, 2
- Geraniol degradation: 1, 1
- unsaturated, even numbered fatty acid beta-oxidation: 1, 1
- superpathway of (Kdo)2-lipid A biosynthesis: 1, 3
- cyanate degradation: 1, 1
- fatty acid beta-oxidation II (peroxisome): 1, 2
- Biosynthesis of unsaturated fatty acids: 1, 4
- S-methyl-5'-thioadenosine degradation III: 1, 1
- Lysine degradation: 1, 1
- Ascorbate and aldarate metabolism: 1, 1
- Benzoate degradation: 1, 2
- Xylene degradation: 1, 2
- Starch and sucrose metabolism: 1, 2
- enterobacterial common antigen biosynthesis: 1, 1
- nitrate reduction I (denitrification): 1, 0
- L-lysine biosynthesis I: 1, 0
- iron reduction and absorption: 1, 0
- nitrogen fixation I (ferredoxin): 1, 0

Biomass reaction Biomass Reaction: 0.4 Protein biosynthesis + 0.15 RNA transcription + 0.05 DNA replication + 0.05 Lipid + 0.2 Cofactor Pool + 20 H2O + 20 ATP => Biomass + 20 ADP + 20 Phosphate